SRR22360833_bin.13 (ParkinsonLab/Chicken_microbiome): glycolysis II (from fructose 6-phosphate)
Organism: an organism or community that the file does not name
29 reactions and 7 genes.

- ADP + H+ + Phosphoenolpyruvate → ATP + Pyruvate in the cytosol. ATP:pyruvate 2-O-phosphotransferase (EC 2.7.1.40), encoded by k141_195778_1916_3643.
- H+ + Phosphoenolpyruvate + GDP → Pyruvate + GTP in the cytosol. GTP:pyruvate 2-O-phosphotransferase (EC 2.7.1.40), encoded by k141_195778_1916_3643.
- H+ + UDP + Phosphoenolpyruvate → Pyruvate + UTP in the cytosol. UTP:pyruvate 2-O-phosphotransferase (EC 2.7.1.40), encoded by k141_195778_1916_3643.
- UTP + D-fructose-6-phosphate → H+ + UDP + D-fructose-1,6-bisphosphate in the cytosol. UTP:D-fructose-6-phosphate 1-phosphotransferase (EC 2.7.1.11), encoded by k141_172569_969_13 or k141_210034_1_855.
- H2O + D-fructose-1,6-bisphosphate → Phosphate + D-fructose-6-phosphate in the cytosol. D-Fructose-1,6-bisphosphate 1-phosphohydrolase (EC 3.1.3.11), encoded by k141_184106_4398_6350.
- ATP + D-fructose-6-phosphate → ADP + H+ + D-fructose-1,6-bisphosphate in the cytosol. ATP:D-fructose-6-phosphate 1-phosphotransferase (EC 2.7.1.11), encoded by k141_172569_969_13 or k141_210034_1_855.
- CTP + D-fructose-6-phosphate → H+ + CDP + D-fructose-1,6-bisphosphate in the cytosol. CTP:D-fructose-6-phosphate 1-phosphotransferase (EC 2.7.1.11), encoded by k141_172569_969_13 or k141_210034_1_855.
- H+ + Phosphoenolpyruvate + CDP → Pyruvate + CTP in the cytosol. CTP:pyruvate 2-O-phosphotransferase (EC 2.7.1.40), encoded by k141_195778_1916_3643.
- CTP + Sedoheptulose7-phosphate → H+ + CDP + Sedoheptulose 1,7-bisphosphate in the cytosol. CTP:Sedoheptulose 7-phosphate 1-phosphotransferase (EC 2.7.1.11), encoded by k141_172569_969_13 or k141_210034_1_855.
- CTP + D-Tagatose 6-phosphate → H+ + CDP + D-Tagatose 1,6-biphosphate in the cytosol. CTP:D-Tagatose 6-phosphate 1-phosphotransferase (EC 2.7.1.11), encoded by k141_172569_969_13 or k141_210034_1_855.
- CTP + 6-O-phosphonato-beta-D-fructofuranose → H+ + CDP + 1,6-di-O-phosphonato-beta-D-fructofuranose in the cytosol. CTP:D-fructose-6-phosphate 1-phosphotransferase (EC 2.7.1.11), encoded by k141_172569_969_13 or k141_210034_1_855.
- H2O + 1,6-di-O-phosphonato-beta-D-fructofuranose → Phosphate + 6-O-phosphonato-beta-D-fructofuranose in the cytosol. beta-D-Fructose 1,6-bisphosphate 1-phosphohydrolase (EC 3.1.3.11), encoded by k141_184106_4398_6350.
- UTP + 6-O-phosphonato-beta-D-fructofuranose → H+ + UDP + 1,6-di-O-phosphonato-beta-D-fructofuranose in the cytosol. UTP:D-fructose-6-phosphate 1-phosphotransferase (EC 2.7.1.11), encoded by k141_172569_969_13 or k141_210034_1_855.
- H2O + 1,6-di-O-phosphonato-beta-D-fructofuranose → Phosphate + D-fructose-6-phosphate in the cytosol. Fructose-bisphosphatase (EC 3.1.3.11), encoded by k141_184106_4398_6350.
- ITP + D-fructose-6-phosphate → H+ + IDP + D-fructose-1,6-bisphosphate in the cytosol. ITP:D-fructose-6-phosphate 1-phosphotransferase (EC 2.7.1.11), encoded by k141_172569_969_13 or k141_210034_1_855.
- H+ + Phosphoenolpyruvate + IDP → Pyruvate + ITP in the cytosol. ITP:pyruvate 2-O-phosphotransferase (EC 2.7.1.40), encoded by k141_195778_1916_3643.
- ITP + Sedoheptulose7-phosphate → H+ + IDP + Sedoheptulose 1,7-bisphosphate in the cytosol. ITP:Sedoheptulose 7-phosphate 1-phosphotransferase (EC 2.7.1.11), encoded by k141_172569_969_13 or k141_210034_1_855.
- ITP + D-Tagatose 6-phosphate → H+ + IDP + D-Tagatose 1,6-biphosphate in the cytosol. ITP:D-Tagatose 6-phosphate 1-phosphotransferase (EC 2.7.1.11), encoded by k141_172569_969_13 or k141_210034_1_855.
- ITP + 6-O-phosphonato-beta-D-fructofuranose → H+ + IDP + 1,6-di-O-phosphonato-beta-D-fructofuranose in the cytosol. ITP:D-fructose-6-phosphate 1-phosphotransferase (EC 2.7.1.11), encoded by k141_172569_969_13 or k141_210034_1_855.
- ATP + 6-O-phosphonato-beta-D-fructofuranose → ADP + H+ + 1,6-di-O-phosphonato-beta-D-fructofuranose in the cytosol. ATP:D-fructose-6-phosphate 1-phosphotransferase (EC 2.7.1.11), encoded by k141_172569_969_13 or k141_210034_1_855.
- UTP + Sedoheptulose7-phosphate → H+ + UDP + Sedoheptulose 1,7-bisphosphate in the cytosol. UTP:Sedoheptulose 7-phosphate 1-phosphotransferase (EC 2.7.1.11), encoded by k141_172569_969_13 or k141_210034_1_855.
- UTP + D-Tagatose 6-phosphate → H+ + UDP + D-Tagatose 1,6-biphosphate in the cytosol. UTP:D-Tagatose 6-phosphate 1-phosphotransferase (EC 2.7.1.11), encoded by k141_172569_969_13 or k141_210034_1_855.
- Phosphate + NAD + Glyceraldehyde3-phosphate ⇌ H+ + NADH + 1,3-Bisphospho-D-glycerate in the cytosol. D-Glyceraldehyde-3-phosphate:NAD+ oxidoreductase(phosphorylating) (EC 1.2.1.12), encoded by k141_68374_210_1220.
- ATP + 3-Phosphoglycerate ⇌ ADP + 1,3-Bisphospho-D-glycerate in the cytosol. ATP:3-phospho-D-glycerate 1-phosphotransferase (EC 2.7.2.3), encoded by k141_193551_992_3.
- H+ + Phosphoenolpyruvate + dADP → Pyruvate + dATP in the cytosol. dATP:pyruvate 2-O-phosphotransferase (EC 2.7.1.40), encoded by k141_195778_1916_3643.
- ATP + Sedoheptulose7-phosphate → ADP + H+ + Sedoheptulose 1,7-bisphosphate in the cytosol. ATP:Sedoheptulose 7-phosphate 1-phosphotransferase (EC 2.7.1.11), encoded by k141_172569_969_13 or k141_210034_1_855.
- H+ + Phosphoenolpyruvate + dGDP → Pyruvate + dGTP in the cytosol. dGTP:pyruvate 2-O-phosphotransferase (EC 2.7.1.40), encoded by k141_195778_1916_3643.
- H+ + Phosphoenolpyruvate + NDP → Pyruvate + NTP in the cytosol. NTP:pyruvate O2-phosphotransferase (EC 2.7.1.40), encoded by k141_195778_1916_3643.
- ATP + D-Tagatose 6-phosphate → ADP + H+ + D-Tagatose 1,6-biphosphate in the cytosol. ATP:D-tagatose-6-phosphate 1-phosphotransferase (EC 2.7.1.11), encoded by k141_117351_2048_2935 or k141_172569_969_13 or k141_210034_1_855.